TCA cycle V (2-oxoglutarate synthase) in Brevundimonas naejangsanensis
Subsystem of Brevundimonas-naejangsanensis (paromita98/RECONSTRUCTION-OF-GENOME-SCALE-METABOLIC-MODEL), a genome-scale metabolic model of Brevundimonas naejangsanensis. It holds 26 reactions and 6 genes.

1. (S)-malate:NAD+ oxidoreductase (rxn00248_c0), EC 1.1.1.37
   NAD + L-Malate ⇌ H+ + NADH + Oxaloacetate  (cytosol)
   Genes: NZ_CP032707_1_1046456_1045521
   KEGG R00342; MetaNetX MNXR101439

2. acetyl-CoA:oxaloacetate C-acetyltransferase (thioester-hydrolysing) (rxn00256_c0), EC 2.3.3.3, 2.3.3.16, 2.3.3.1, 4.1.3.7
   H2O + Acetyl-CoA + Oxaloacetate → H+ + CoA + Citrate  (cytosol)
   KEGG R00351; MetaNetX MNXR96920

3. citrate hydroxymutase (rxn00973_c0), EC 4.2.1.3, 4.2.1.4
   Citrate ⇌ Isocitrate  (cytosol)
   KEGG R01324; MetaNetX MNXR95384

4. Isocitrate:NADP+ oxidoreductase (decarboxylating) (rxn00198_c0), EC 1.1.1.42
   NADP + Isocitrate → CO2 + NADPH + 2-Oxoglutarate  (cytosol)
   KEGG R00267; MetaNetX MNXR100781

5. 2-oxoglutarate synthase (rxn31312_c0), EC 1.2.7.3, 1.2.7.9
   H+ + CO2 + Succinyl-CoA + 2 Reducedferredoxin ⇌ CoA + 2-Oxoglutarate + 2 Oxidizedferredoxin  (cytosol)

6. Isocitrate:NADP+ oxidoreductase (decarboxylating) (rxn01387_c0), EC 1.1.1.42
   NADP + Isocitrate ⇌ H+ + NADPH + Oxalosuccinate  (cytosol)
   KEGG R01899; MetaNetX MNXR105340

7. oxalosuccinate carboxy-lyase (2-oxoglutarate-forming) (rxn00199_c0), EC 1.1.1.42
   H+ + Oxalosuccinate → CO2 + 2-Oxoglutarate  (cytosol)
   KEGG R00268; MetaNetX MNXR105305

8. Isocitrate:NADP+ oxidoreductase (rxn15278_c0), EC 1.1.1.42
   NADP + D-threo-Isocitric acid ⇌ H+ + NADPH + Oxalosuccinate  (cytosol)

9. Isocitrate:NADP+ oxidoreductase (rxn15279_c0), EC 1.1.1.42
   NADP + D-erythro-Isocitric acid ⇌ H+ + NADPH + Oxalosuccinate  (cytosol)

10. isocitrate hydro-lyase (cis-aconitate-forming) (rxn01388_c0), EC 4.2.1.3, 4.2.1.4
   Isocitrate ⇌ H2O + cis-Aconitate  (cytosol)
   KEGG R01900; MetaNetX MNXR95387

11. citrate hydro-lyase (cis-aconitate-forming) (rxn00974_c0), EC 4.2.1.3, 4.2.1.4
   Citrate ⇌ H2O + cis-Aconitate  (cytosol)
   KEGG R01325; MetaNetX MNXR95386

12. isocitrate hydro-lyase (cis-aconitate-forming) (rxn15280_c0), EC 4.2.1.3, 4.2.1.4
   D-threo-Isocitric acid ⇌ H2O + cis-Aconitate  (cytosol)

13. isocitrate hydro-lyase (cis-aconitate-forming) (rxn15281_c0), EC 4.2.1.3, 4.2.1.4
   D-erythro-Isocitric acid ⇌ H2O + cis-Aconitate  (cytosol)

14. citrate hydroxymutase (rxn15171_c0), EC 4.2.1.3, 4.2.1.4
   Citrate ⇌ D-threo-Isocitric acid  (cytosol)

15. Isocitrate:NADP+ oxidoreductase (decarboxylating) (rxn15022_c0), EC 1.1.1.42
   NADP + D-threo-Isocitric acid → CO2 + NADPH + 2-Oxoglutarate  (cytosol)

16. citrate hydroxymutase (rxn15172_c0), EC 4.2.1.3, 4.2.1.4
   Citrate ⇌ D-erythro-Isocitric acid  (cytosol)

17. Isocitrate:NADP+ oxidoreductase (decarboxylating) (rxn15023_c0), EC 1.1.1.42
   NADP + D-erythro-Isocitric acid → CO2 + NADPH + 2-Oxoglutarate  (cytosol)

18. (S)-malate hydro-lyase (fumarate-forming) (rxn00799_c0), EC 4.2.1.2
   L-Malate ⇌ H2O + Fumarate  (cytosol)
   Genes: NZ_CP032707_1_2383937_2382564
   KEGG R01082; MetaNetX MNXR99705

19. fumarate reductase (rxn08527_c0), EC 1.3.5.1
   Fumarate + Menaquinol 8 → Succinate + Menaquinone 8  (cytosol)
   Genes: NZ_CP032707_1_1048749_1050530 or NZ_CP032707_1_1050633_1051313

20. Succinate:CoA ligase (ADP-forming) (rxn00285_c0), EC 6.2.1.5
   ATP + CoA + Succinate ⇌ Phosphate + ADP + Succinyl-CoA  (cytosol)
   Genes: NZ_CP032707_1_993773_992877 and NZ_CP032707_1_995020_993836
   KEGG R00405; MetaNetX MNXR104635

21. fumarate reductase complex (i.e. FRD, involved in anaerobic respiration, repressed in aerobic respiration) (rxn09272_c0), EC 1.3.5.1
   Succinate + Ubiquinone-8 → Fumarate + Ubiquinol-8  (cytosol)
   Genes: NZ_CP032707_1_1048749_1050530 or NZ_CP032707_1_1050633_1051313

22. fumarate reductase (rxn08528_c0), EC 1.3.5.1
   Fumarate + 2-Demethylmenaquinol 8 → Succinate + 2-Demethylmenaquinone 8  (cytosol)
   Genes: NZ_CP032707_1_1048749_1050530 or NZ_CP032707_1_1050633_1051313

23. Succinic dehydrogenase (rxn09417_c0), EC 1.3.5.1
   Succinate + Ubiquinone-6 → Fumarate + Ubiquinol-6  (cytosol)
   Genes: NZ_CP032707_1_1048749_1050530 or NZ_CP032707_1_1050633_1051313

24. succinate dehydrogenase (menaquinol 7:0 proton) (rxn13706_c0), EC 1.3.5.1
   Fumarate [cytosol] + mql7 [extracellular space] ⇌ Succinate [cytosol] + Menaquinone 7 [extracellular space]
   Genes: NZ_CP032707_1_1048749_1050530 or NZ_CP032707_1_1050633_1051313

25. succinate dehydrogenase (methylmenaquinol 7: 0proton) (rxn13707_c0), EC 1.3.5.1
   Fumarate [cytosol] + methymenaquinol 7 [extracellular space] → Succinate [cytosol] + methylmenaquinone 7 [extracellular space]
   Genes: NZ_CP032707_1_1048749_1050530 or NZ_CP032707_1_1050633_1051313

26. Itaconate:CoA ligase (ADP-forming) (rxn01731_c0), EC 6.2.1.5
   H+ + ATP + CoA + Itaconate ⇌ Phosphate + ADP + Itaconyl-CoA  (cytosol)
   Genes: NZ_CP032707_1_993773_992877 and NZ_CP032707_1_995020_993836
   KEGG R02404; MetaNetX MNXR100884

Genes: NZ_CP032707_1_1046456_1045521, NZ_CP032707_1_993773_992877, NZ_CP032707_1_995020_993836, NZ_CP032707_1_2383937_2382564, NZ_CP032707_1_1048749_1050530, NZ_CP032707_1_1050633_1051313